One subsystem of Path2Models BMID000000142748, a genome-scale metabolic model of Enterococcus hirae (strain ATCC 9790 / DSM 20160 / JCM 8729 / LMG 6399 / NBRC 3181 / NCIMB 6459 / NCDO 1258): 7 reactions and 10 genes.
The model assigns no subsystems; reactions are grouped by the KEGG pathway of their KEGG reaction, so a group may be only a fragment of its pathway. Arrows are two-way because the pipeline did not curate directions.

- CoA + acetoacetyl-CoA(4-) ⇌ 2 acetyl-CoA(4-) in the intracellular. Acetyl-CoA:acetyl-CoA C-acetyltransferase (EC 2.3.1.16, 2.3.1.9), encoded by EHR_13745.
- H(+) + malonyl-CoA(5-) + ADP + phosphate ⇌ acetyl-CoA(4-) + ATP + bicarbonate in the intracellular. Acetyl-CoA:carbon-dioxide ligase (ADP-forming) (EC 6.4.1.2), encoded by EHR_14175 or EHR_14180 or EHR_14205.
- methylglyoxal + phosphate ⇌ glycerone phosphate in the intracellular. glycerone-phosphate phosphate-lyase (methylglyoxal-forming) (EC 4.2.3.3), encoded by EHR_07375.
- ATP + propionate ⇌ propanoyl phosphate + ADP in the intracellular. ATP:propanoate phosphotransferase (EC 2.7.2.1, 2.7.2.15), encoded by EHR_06670.
- CoA + propanoyl phosphate ⇌ propionyl-CoA(4-) + phosphate in the intracellular. propanoyl-CoA:phosphate propanoyltransferase (EC 2.3.1.8, 2.3.1.n10), encoded by EHR_01225.
- formate + propionyl-CoA(4-) ⇌ CoA + 2-oxobutanoate in the intracellular. propanoyl-CoA:formate C-propanoyltransferase (EC 2.3.1.54), encoded by EHR_13315.
- H(+) + NADH(2-) + 2-oxobutanoate ⇌ 2-hydroxybutyrate + NAD(+) in the intracellular. 2-Hydroxybutyrate:NAD+ oxidoreductase (EC 1.1.1.27), encoded by EHR_05760 or EHR_11930.

Subsystem: Propanoate metabolism